Cardiolipin Biosynthesis CL(16:0/18:2(9Z,12Z)/18:2(9Z,12Z)/22:6(4Z,7Z,10Z,13Z,16Z,19Z)) (SMP0068738, PW069751)

Organism: Mus musculus
Category: Metabolic

Description:
Cardiolipin (CL) is an important component of the inner mitochondrial membrane where it constitutes about 20% of the total lipid composition. It is essential for the optimal function of numerous enzymes that are involved in mitochondrial energy metabolism (Wikipedia). Cardiolipin biosynthesis occurs mainly in the mitochondria, but there also exists an alternative synthesis route for CDP-diacylglycerol that takes place in the endoplasmic reticulum. This second route may supplement this pathway. All membrane-localized enzymes are coloured dark green in the image. First, dihydroxyacetone phosphate (or glycerone phosphate) from glycolysis is used by the cytosolic enzyme glycerol-3-phosphate dehydrogenase [NAD(+)] to synthesize sn-glycerol 3-phosphate. Second, the mitochondrial outer membrane enzyme glycerol-3-phosphate acyltransferase esterifies an acyl-group to the sn-1 position of sn-glycerol 3-phosphate to form 1-acyl-sn-glycerol 3-phosphate (lysophosphatidic acid or LPA). Third, the enzyme 1-acyl-sn-glycerol-3-phosphate acyltransferase converts LPA into phosphatidic acid (PA or 1,2-diacyl-sn-glycerol 3-phosphate) by esterifying an acyl-group to the sn-2 position of the glycerol backbone. PA is then transferred to the inner mitochondrial membrane to continue cardiolipin synthesis. Fourth, magnesium-dependent phosphatidate cytidylyltransferase catalyzes the conversion of PA into CDP-diacylglycerol. Fifth, CDP-diacylglycerol--glycerol-3-phosphate 3-phosphatidyltransferase synthesizes phosphatidylglycerophosphate (PGP). Sixth, phosphatidylglycerophosphatase and protein-tyrosine phosphatase dephosphorylates PGP to form phosphatidylglycerol (PG). Last, cardiolipin synthase catalyzes the synthesis of cardiolipin by transferring a phosphatidyl group from a second CDP-diacylglycerol to PG. It requires a divalent metal cation cofactor.

Proteins:
Glycerol-3-phosphate acyltransferase 1, mitochondrial (Gpam, Q61586); Phosphatidylglycerophosphatase and protein-tyrosine phosphatase 1 (Ptpmt1, Q66GT5); CDP-diacylglycerol--glycerol-3-phosphate 3-phosphatidyltransferase, mitochondrial (Pgs1, Q8BHF7); Phosphatidate cytidylyltransferase 2 (Cds2, Q99L43); 1-acyl-sn-glycerol-3-phosphate acyltransferase epsilon (Agpat5, Q9D1E8); Cardiolipin synthase (CMP-forming) (Crls1, Q80ZM8); Glycerol-3-phosphate dehydrogenase [NAD(+)], cytoplasmic (Gpd1, P13707)

Metabolites:
CDP-DG(16:0/18:2(9Z,12Z)); CDP-DG(18:2(9Z,12Z)/22:6(4Z,7Z,10Z,13Z,16Z,19Z)); CL(16:0/18:2(9Z,12Z)/18:2(9Z,12Z)/22:6(4Z,7Z,10Z,13Z,16Z,19Z)); Coenzyme A; Cytidine monophosphate; Cytidine triphosphate; Dihydroxyacetone phosphate; Glycerol 3-phosphate; Hydrogen Ion; LPA(16:0/0:0); Linoleoyl-CoA; NAD; NADH; PA(16:0/18:2(9Z,12Z)); PG(16:0/18:2(9Z,12Z)); PGP(16:0/18:2(9Z,12Z)); Palmityl-CoA; Phosphate; Pyrophosphate; Water

Reactions and transport:
1. NADH + Dihydroxyacetone phosphate + Hydrogen Ion => NAD + Glycerol 3-phosphate; catalysed by Glycerol-3-phosphate dehydrogenase [NAD(+)], cytoplasmic (Gpd1)
2. Palmityl-CoA + Glycerol 3-phosphate => Coenzyme A + LPA(16:0/0:0); catalysed by Glycerol-3-phosphate acyltransferase 1, mitochondrial (Gpam)
3. Linoleoyl-CoA + LPA(16:0/0:0) => Coenzyme A + PA(16:0/18:2(9Z,12Z)); catalysed by 1-acyl-sn-glycerol-3-phosphate acyltransferase epsilon (Agpat5)
4. Transport: PA(16:0/18:2(9Z,12Z)) [Mitochondrial Outer Membrane] => PA(16:0/18:2(9Z,12Z)) [Mitochondrial Inner Membrane]
5. Cytidine triphosphate + PA(16:0/18:2(9Z,12Z)) => CDP-DG(16:0/18:2(9Z,12Z)) + Pyrophosphate; catalysed by Phosphatidate cytidylyltransferase 2 (Cds2); EC 2.7.7.41
6. CDP-DG(16:0/18:2(9Z,12Z)) + Glycerol 3-phosphate => Cytidine monophosphate + PGP(16:0/18:2(9Z,12Z)); catalysed by CDP-diacylglycerol--glycerol-3-phosphate 3-phosphatidyltransferase, mitochondrial (Pgs1); EC 2.7.8.5
7. Water + PGP(16:0/18:2(9Z,12Z)) => PG(16:0/18:2(9Z,12Z)) + Phosphate; catalysed by Phosphatidylglycerophosphatase and protein-tyrosine phosphatase 1 (Ptpmt1)
8. CDP-DG(18:2(9Z,12Z)/22:6(4Z,7Z,10Z,13Z,16Z,19Z)) + PG(16:0/18:2(9Z,12Z)) => Cytidine monophosphate + CL(16:0/18:2(9Z,12Z)/18:2(9Z,12Z)/22:6(4Z,7Z,10Z,13Z,16Z,19Z)); catalysed by Cardiolipin synthase (CMP-forming) (Crls1)

Linked pathways:
Glycolysis via Dihydroxyacetone phosphate